AGORA2 Escherichia coli DEC10F: Citric acid cycle
Organism: Escherichia coli DEC10F
26 reactions and 38 genes.

1. aconitase (half-reaction A, Citrate hydro-lyase) (ACONTa), EC 4.2.1.3
   Citrate <=> cis-Aconitate + H2O  (cytosol)
   Genes: BD14_RS24800 or (BD14_RS17085 and BD14_RS17085)

2. aconitase (half-reaction B, Isocitrate hydro-lyase) (ACONTb), EC 4.2.1.3
   cis-Aconitate + H2O <=> Isocitrate  (cytosol)
   Genes: BD14_RS24800 or (BD14_RS17085 and BD14_RS17085)

3. isocitrate dehydrogenase NAD irreversible (ICDHxi)
   Isocitrate + NAD+ => 2-Oxoglutarate + CO2 + NADH  (cytosol)

4. isocitrate dehydrogenase (NADP) (ICDHyr), EC 1.1.1.42
   Isocitrate + NADP+ <=> 2-Oxoglutarate + CO2 + NADPH  (cytosol)

5. 2-oxoglutarate dehydrogenase (r0163c), EC 1.2.4.2
   2-Oxoglutarate + H+ + Thiamine diphosphate => 3-Carboxy-1-hydroxypropyl-ThPP + CO2  (cytosol)
   Genes: 868185.3.1254_11.peg or 868185.3.1255_12.peg or 868185.3.387_13.peg

6. 3-Carboxy-1-hydroxypropyl-ThPP:lipoamide (3CARLPDH), EC 1.2.4.2
   3-Carboxy-1-hydroxypropyl-ThPP + lipoamide <=> S-Succinyldihydrolipoamide + Thiamine diphosphate  (cytosol)
   Genes: 868185.3.1254_11.peg or 868185.3.1255_12.peg or 868185.3.387_13.peg

7. Isocitrate lyase (ICL), EC 4.1.3.1
   Isocitrate => glyoxylate + Succinate  (cytosol)
   Genes: 868185.3.5463_41.peg

8. succinate dehydrogenase (SUCD1i)
   FAD + Succinate => FADH2 + Fumarate  (cytosol)

9. fumarate reductase (FRD2), EC 1.3.99.1
   Fumarate + Menaquinol 8 => Menaquinone 8 + Succinate  (cytosol)
   Genes: 868185.3.27_26.peg or 868185.3.28_24.peg or 868185.3.30_22.peg

10. Malate dehydrogenase (menaquinone 8 as acceptor) (MDH3), EC 1.1.5.4
   L-malate + Menaquinone 8 => Menaquinol 8 + Oxaloacetate  (cytosol)
   Genes: 868185.3.3340_40.peg

11. Malate Dehydrogenase (MDH), EC 1.1.1.299, 1.1.1.37
   L-malate + NAD+ <=> H+ + NADH + Oxaloacetate  (cytosol)
   Genes: 868185.3.1386_38.peg or 868185.3.4649_38.peg

12. ITP oxaloacetate carboxy lyase adding ITP phosphoenolpyruvate forming, irreversible (OAACLi)
   ITP(3-) + Oxaloacetate => CO2 + IDP(3-) + Phosphoenolpyruvate  (cytosol)
   Genes: BD14_RS02885

13. Oxaloacetate synthase, reversible (OAASr), EC 2.3.3.1, 2.3.3.3, 4.1.3.7
   Citrate + CoA + H+ <=> Acetyl-CoA + H2O + Oxaloacetate  (cytosol)
   Genes: 868185.3.1247.peg

14. phosphoenolpyruvate carboxykinase (PPCK), EC 4.1.1.49
   ATP + Oxaloacetate => ADP + CO2 + Phosphoenolpyruvate  (cytosol)
   Genes: BD14_RS05145

15. succinate dehydrogenase (irreversible) (menaquinone8) (SUCDimq)
   Menaquinone 8 + Succinate => Fumarate + Menaquinol 8  (cytosol)
   Genes: 868185.3.1249_29.peg or 868185.3.1250_33.peg or 868185.3.1251_27.peg

16. fumarate reductase (FRD3), EC 1.3.99.1
   2-Demethylmenaquinol 8 + Fumarate => 2-Demethylmenaquinone 8 + Succinate  (cytosol)
   Genes: 868185.3.27_26.peg or 868185.3.28_24.peg or 868185.3.30_22.peg

17. succinate dehydrogenase (irreversible) (SUCDi), EC 1.3.5.2
   Ubiquinone-8 + Succinate => Fumarate + Ubiquinol-8  (cytosol)
   Genes: 868185.3.1249_29.peg or 868185.3.1250_33.peg or 868185.3.1251_27.peg

18. fumarate reductase (FRD7), EC 1.3.99.1
   Fumarate + Ubiquinol-8 => Ubiquinone-8 + Succinate  (cytosol)

19. succinyl-CoA synthetase (ADP-forming) (SUCOAS), EC 6.2.1.5
   ATP + CoA + Succinate <=> ADP + phosphate + Succinyl-CoA  (cytosol)
   Genes: 868185.3.1256_21.peg or 868185.3.1257_20.peg

20. succinyl-CoA:enzyme N6-(dihydrolipoyl)lysine S-succinyltransferase, irreversible (r0556ci)
   dihydrolipoamide + Succinyl-CoA => S-Succinyldihydrolipoamide + CoA  (cytosol)
   Genes: 868185.3.1254_11.peg or 868185.3.1255_12.peg or 868185.3.387_13.peg

21. Fumarase (FUM), EC 4.2.1.2
   Fumarate + H2O <=> L-malate  (cytosol)
   Genes: 868185.3.13_36.peg or 868185.3.2443_36.peg or 868185.3.2444_34.peg or 868185.3.5593_34.peg

22. (S)-Malate:FAD oxidoreductase, irreversible (MALFADOi)
   FAD + L-malate => FADH2 + Oxaloacetate  (cytosol)
   Genes: BD14_RS11780 or WP_000758074.1

23. Malate dehydrogenase (ubiquinone 8 as acceptor) (MDH2), EC 1.1.5.4
   L-malate + Ubiquinone-8 => Oxaloacetate + Ubiquinol-8  (cytosol)
   Genes: 868185.3.3340_40.peg

24. malic enzyme (NAD) (ME1), EC 1.1.1.38
   L-malate + NAD+ => CO2 + NADH + Pyruvate  (cytosol)
   Genes: WP_000433464.1 or BD14_RS22515

25. Citrate Lyase (CITL), EC 4.1.3.6
   Citrate => Acetate + Oxaloacetate  (cytosol)
   Genes: BD14_RS21320 or BD14_RS21325 or BD14_RS21315

26. succinate dehyrdogenase (SUCD4), EC 1.3.99.1
   FADH2 + Ubiquinone-8 <=> FAD + Ubiquinol-8  (cytosol)
   Genes: ((BD14_RS26460 or BD14_RS20850 or WP_000775529.1) and (BD14_RS20845 or BD14_RS26465)) or BD14_RS0127120 or BD14_RS20855